Model Exported from COBRA Toolbox (emilpaulitz/PCM): Propanoate metabolism
Organism: an organism or community that the file does not name
9 reactions and 14 genes.

1. enzyme N6-(dihydrolipoyl)lysine:NAD+ oxidoreductase, EC 1.8.1.4
   NAD+ + Enzyme N6-(dihydrolipoyl)lysine <-> NADH + H+, proton + Enzyme N6-(lipoyl)lysine  (chloroplast)
   Genes: lcl_NC_045148.1_prot_XP_031500449.1_552 and lcl_NC_045147.1_prot_XP_031497056.1_678 and At2g35370 and lcl_NC_045138.2_prot_XP_031492046.1_2717

2. Propionyladenylate:CoA propionyltransferase, EC 6.2.1.1
   CoA + 2 H+, proton + Propionyladenylate <-> Adenosine 5-monophosphate + Propanoyl-CoA  (chloroplast)
   Genes: LOC116257751 or lcl_NC_045139.1_prot_XP_031475203.1_2614 or lcl_NC_045144.1_prot_XP_031490583.1_1110

3. propanoyl-CoA:NADP+ 2-oxidoreductase;, EC 1.3.1.84
   NADP+ + Propanoyl-CoA -> NADPH + H+, proton + Propenoyl-CoA  (chloroplast)
   Genes: lcl_NC_045141.1_prot_XP_031483393.1_99
   Note: Evidence and GPR from Uniprot or BRENDA

4. ATP:propanoate adenylyltransferase, EC 6.2.1.1
   Adenosine 5-triphosphate + 2 H+, proton + Propanoate <-> Diphosphate, Pyrophosphate + Propionyladenylate  (chloroplast)
   Genes: LOC116257751 or lcl_NC_045139.1_prot_XP_031475203.1_2614 or lcl_NC_045144.1_prot_XP_031490583.1_1110

5. aldose reductase (methylglyoxal), EC 1.1.1.-
   NADPH + H+, proton + Methylglyoxal -> NADP+ + Hydroxyacetone  (chloroplast)
   Genes: lcl_NC_045150.1_prot_XP_031503997.1_797
   Note: Imported from aragem model, gpr from Uniprot

6. 3-hydroxypropanoate:NAD+ oxidoreductase, EC 1.1.1.59
   NAD+ + 3-Hydroxypropanoate <-> NADH + H+, proton + 3-Oxopropanoate  (chloroplast)
   Note: Evidence and GPR from Uniprot or BRENDA

7. malonyl-CoA carboxy-lyase (acetyl-CoA-forming), EC 4.1.1.9
   H+, proton + [FA0705] CoA 3:1;O2 [Malonyl-Coenzyme A] -> CO2, carbon dioxide + [FA0705] CoA 2:0 [Acetyl coenzyme A]  (chloroplast)
   Genes: Potri.004G005500 or Potri.011G010400
   Note: Evidence and GPR from Uniprot or BRENDA

8. (2S,3R)-3-hydroxybutane-1,2,3-tricarboxylate hydro-lyase, EC 4.2.1.99
   (2S,3R)-3-Hydroxybutane-1,2,3-tricarboxylate -> H2O, water + (Z)-But-2-ene-1,2,3-tricarboxylate  (chloroplast)
   Genes: lcl_NC_045138.2_prot_XP_031488102.1_2442 or lcl_NC_045148.1_prot_XP_031500013.1_595
   Note: Evidence and GPR from Uniprot or BRENDA

9. methylmalonyl-CoA epimerase, EC 5.1.99.1
   (R)-Methylmalonyl-CoA -> (S)-Methylmalonyl-CoA  (chloroplast)
   Genes: Potri.018G056200
   Note: Evidence and GPR from Uniprot or BRENDA